One subsystem of AGORA2 Escherichia coli DEC3C, a genome-scale metabolic model of Escherichia coli DEC3C, version 2.01: 5 reactions and 6 genes.

1. Dimethylallyltranstransferase, EC 2.5.1.1
   Dimethylallyl diphosphate + Isopentenyl diphosphate => Geranyl diphosphate + Diphosphate  (cytosol)
   Genes: unknown genes and (WP_000347215.1 or BC35_RS22060) and (WP_001047341.1 or BC35_RS05665)
   Rhea 22411; KEGG R01658; MetaNetX MNXR97512

2. Geranyltranstransferase, EC 2.5.1.10
   Geranyl diphosphate + Isopentenyl diphosphate => Farnesyl diphosphate + Diphosphate  (cytosol)
   Genes: ((BC35_RS05665 or WP_001047341.1) and (BC35_RS22060 or WP_000347215.1) and unknown genes or (BC35_RS22060 or WP_000347215.1)
   Rhea 19364; KEGG R02003; MetaNetX MNXR99634

3. Farnesyltranstransferase, EC 2.5.1.29
   Farnesyl diphosphate + Isopentenyl diphosphate => 2-trans,6-trans,10-trans-geranylgeranyl diphosphate(3-) + Diphosphate  (cytosol)
   Genes: WP_001047341.1 or BC35_RS05665
   MetaNetX MNXR55435

4. Farnesyltranstransferase (Trans, Trans, Cis-Geranylgeranyl Diphosphate-Generating), EC 2.5.1.-
   Farnesyl diphosphate + Isopentenyl diphosphate => Diphosphate + trans,trans,cis-Geranylgeranyl diphosphate  (cytosol)
   Genes: BC35_RS23125
   MetaNetX MNXR99666

5. Squalene epoxidase (nad[c])
   H+ + NADH + O2 + squalene => (S)-2,3-epoxysqualene + H2O + NAD+  (cytosol)
   Genes: WP_000649830.1
   MetaNetX MNXR4898

Subsystem: Cholesterol metabolism